4A10 (sirno/niche_expansion_data): Exchange and demand reactions
Organism: an organism or community that the file does not name
193 reactions.

Boundary reactions, extracellular space, both ways: D-Glucose; H2O; 1,4-alpha-D-glucan; H+; Bicarbonate; 2 Hydroxymethyl phenol; 2-Phosphoglycolate; L-Leucine; 3'-AMP; 3'-cmp; 3'-GMP; 3 Hydroxyphenylacetic acid; 3-Methylbutanoic acid; 3'-UMP; 4-Hydroxybenzaldehyde; 4-Hydroxy-benzyl alcohol; 4-Hydroxybenzoate; L-Alanine; Chloride; L-alanine-D-glutamate-meso-2,6-diaminoheptanedioate-D-alanine; Dextrin; L-Arabinose; Acetaldehyde; N-Acetyl-D-glucosamine; Acetate; Choline; N-Acetyl-D-mannosamine; Phosphate; R Acetoin; Ammonium; L-Asparagine; D-Alanine; L-Glutamine; Glycine; L-Threonine; L-Arginine; Cys-Gly; Maltose; Maltotriose; N-Acetyl-D-glucosamine(anhydrous)N-Acetylmuramic acid; D Arabinose; Fe3+; Arbutin; L-Lysine; Ornithine; L-Aspartate; Arsenite; Arsenate; Potassium; L-Proline; Cellobiose; Methanol; Butanol; Butanesulfonate; Butanesulfonate; Butyrate (n-C4:0); Benzoate; Calcium; Choline sulfate; Citrate; Magnesium; Mn2+; Co2+; Zinc; Succinate; Formate; Cold adapted KDO(2)-lipid (A); Oxalate; CO2; L-Carnitine; Crotonobetaine; Cu2+; Cu+; Cyanate; O2; L-Glutamate; Diacetyl; 2-Dehydro-3-deoxy-D-gluconate; D-Lactate; Deoxyribose; D-Serine; 1-deoxy-D-xylulose; Phosphoethanolamine KDO(2)-lipid (A); D-Galacturonate; Ethanesulfonate; Ethanesulfonate; Ethanol; H2; Fe2+; Fe(III)dicitrate; Enterochelin; Formamide; D-Fructose; Sn-Glycero-3-phosphocholine; Sn-Glycero-3-phosphoethanolamine; Sn-Glycero-3-phospho-1-inositol; Glycerophosphoserine; D-Galactose; D-Galactonate; Galactitol; D-Glucosamine; Reduced glutathione; D-Glucuronate; Glycerol 3-phosphate; D-Glyceraldehyde; Glycine betaine; Glycerol 2-phosphate; Glycerol; 4-Amino-4-deoxy-L-arabinose modified core oligosaccharide lipid A (G. metallireducens, variant 1); Guanine; Hydrogen sulfide; 3-hydroxycinnamic acid; Protoheme; Hexanesulfonate; L-Histidine; 4-Hydroxyphenylacetate; 3-(3-hydroxy-phenyl)propionate; Hydroquinone; Hypoxanthine; Taurine; L-Isoleucine; Myo-Inositol; Isethionic acid; Isethionate; KDO(2)-lipid IV(A); Lactose; L-Cysteate; KDO(2)-lipid (A); Laminaribiose; Laminarin (n=30 repeat units, beta -1,3 glc); Maltoheptaose; Maltohexaose; Maltopentaose; Maltotetraose; D-Mannose; Mannobiose (beta-1,4); L-Methionine; L Methionine S oxide; L methionine R oxide; D-Mannitol; Molybdate; Undecaprenyl diphosphate; Methanesulfonate; Nitrogen; NMN; Nitrite; N Ribosylnicotinamide C11H15N2O5; Nitrate; Nitric oxide; Undecaprenyl diphosphate galactose-rhamnose-mannose-abequose-acetyl.

Boundary reactions, extracellular space, both ways: Phenylacetic acid; Phthiocerol dimycocerosate A (Mtb); Propionate (n-C3:0); L-Prolinylglycine; Putrescine; P-methyltoluene; Pyruvate; Sulfate; L-Valine; Raffinose; Spermidine; Urea; D-Ribose; L-Rhamnose; Salmochelin-S4-Fe-III; Salmochelin-S4; Salicin; D-Sorbitol; Shikimate; Sulfite; Sulfur; Sucrose; Sulfoacetate; Sulfoacetate; D-tartrate; Thiamin; Trimethylamine; Trimethylamine N-oxide; Toluene; Trehalose; Thiosulfate; Undecaprenyl phosphate; Vanillate; Xanthine; D-Xylose.

Boundary reactions, cytosol, leaves the system: 2-Octaprenyl-6-hydroxyphenol; P-Cresol; 4-Hydroxy-benzyl alcohol; 5'-deoxyribose; Bis-molybdopterin guanine dinucleotide; Heme O; Lipoate (protein bound); Siroheme.